One subsystem of AGORA2 Acinetobacter baumannii OIFC074, a genome-scale metabolic model of Acinetobacter baumannii OIFC074, version 2.01: 6 reactions and 3 genes.

1. Chloramphenicol Microbiota nitroreduction
   Chloramphenicol + H+ + NADPH <=> H2O + NADP+ + Nitrosochloramphenicol  (cytosol)
   Genes: 903901.3.2853.peg or 903901.3.3031.peg or 903901.3.3660.peg

2. Cytochrome Cbb3 oxidase (Ubiquinol), periplasmatic
   4 H+ [cytosol] + 0.5 O2 [cytosol] + Ubiquinol-8 [cytosol] => H2O [cytosol] + 4 H+ [periplasm] + Ubiquinone-8 [cytosol]

3. Clonazepam Microbiota nitroreduction
   Clonazepam + 3 H+ + 3 NADPH <=> 7-Aminoclonazepam + 2 H2O + 3 NADP+  (cytosol)
   Genes: 903901.3.2853.peg or 903901.3.3031.peg or 903901.3.3660.peg

4. H+/K+ Gastric/Non-Gastric P-ATPase And ABC ATPase, periplasmatic, EC 3.6.3.10, 3.6.3.12
   ATP [cytosol] + H2O [cytosol] + potassium [periplasm] => ADP [cytosol] + H+ [periplasm] + potassium [cytosol] + phosphate [cytosol]

5. Nitrazepam Microbiota nitroreduction
   3 H+ + 3 NADPH + Nitrazepam, Benzalin, Neozepam <=> 7-Amino Nitrozepam + 2 H2O + 3 NADP+  (cytosol)
   Genes: 903901.3.2853.peg or 903901.3.3031.peg or 903901.3.3660.peg

6. NAD(P) transhydrogenase, periplasmatic, EC 1.6.1.1
   2 H+ [periplasm] + NADH [cytosol] + NADP+ [cytosol] => 2 H+ [cytosol] + NAD+ [cytosol] + NADPH [cytosol]

Subsystem: Drug metabolism